One subsystem of SRR9222096.asm1 (Gibbons-Lab/2021_microbiome_course_data), a genome-scale metabolic model of an organism or community that the file does not name: 34 reactions and 24 genes.
The model file names no subsystems; reactions are grouped by the subsystem or pathway that their identifiers have in BiGG, VMH, KEGG or MetaCyc, so a group may be only a fragment of its pathway.

1. 2-Acetolactate methylmutase
   (S)-2-Acetolactate -> 2-Oxo-3-hydroxyisovalerate  (cytosol)
   Genes: k141_363_84

2. (R)-2,3-Dihydroxy-3-methylbutanoate:NADP+ oxidoreductase
   (R)-2,3-Dihydroxy-3-methylbutanoate + NADP+ <-> 2-Oxo-3-hydroxyisovalerate + H+ + NADPH  (cytosol)
   Genes: k141_363_84

3. Acetolactate synthase, EC 2.2.1.6
   (S)-2-Acetolactate + Thiamine diphosphate <-> Hydroxy ethyl Thiamin diphosphate + Pyruvate  (cytosol)
   Genes: k141_363_87

4. O3-Acetyl-L-serine acetate-lyase (adding hydrogen sulfide)
   O-Acetyl-L-serine + Reduced thioredoxin + Thiosulfate -> Acetate + L-Cysteine + Sulfite + Oxidized thioredoxin + H+  (cytosol)
   Genes: k141_65_143

5. Aspartate transaminase
   2-Oxoglutarate + L-Cysteine -> L-Glutamate + Mercaptopyruvate  (cytosol)
   Genes: k141_543_106

6. L-alanine dehydrogenase, EC 1.4.1.1
   L-Alanine + H2O + NAD+ -> H+ + NADH + Ammonium + Pyruvate  (cytosol)
   Genes: k141_145_53

7. Aspartate-semialdehyde dehydrogenase
   4-Phospho-L-aspartate + NADPH + H+ <-> L-Aspartate 4-semialdehyde + NADP+ + Phosphate  (cytosol)
   Genes: k141_50_40

8. Carboxyspermidine dehydrogenase, EC 1.5.1.43
   L-Aspartate 4-semialdehyde + H+ + NADPH + Putrescine -> Carboxyspermidine + H2O + NADP+  (cytosol)
   Genes: k141_421_125

9. Carboxynorspermidine decarboxylase, EC 4.1.1.96
   Carboxyspermidine + H+ -> CO2 + Spermidine  (cytosol)
   Genes: k141_65_177

10. Carbamoyl-phosphate synthase (glutamine-hydrolysing)
   2 ATP + L-Glutamine + H2O + Bicarbonate -> 2 ADP + Carbamoyl phosphate + L-Glutamate + 2 H+ + Phosphate  (cytosol)
   Genes: k141_159_37 and k141_159_38

11. Cystathionine gamma-lyase
   O-Acetyl-L-serine + L-Homocysteine -> Acetate + L-Cystathionine + H+  (cytosol)
   Genes: k141_73_136

12. 3-deoxy-D-arabino-heptulosonate 7-phosphate synthetase
   D-Erythrose 4-phosphate + H2O + Phosphoenolpyruvate -> 2-Dehydro-3-deoxy-D-arabino-heptonate 7-phosphate + Phosphate  (cytosol)
   Genes: k141_477_92

13. 3-dehydroquinate synthase
   2-Dehydro-3-deoxy-D-arabino-heptonate 7-phosphate -> 3-Dehydroquinate + Phosphate  (cytosol)
   Genes: k141_470_18

14. Homocitrate synthase
   Acetyl-CoA + 2-Oxoglutarate + H2O + 2 H+ -> CoA + 2 Hydroxybutane 1 2 4 tricarboxylate C7H7O7  (cytosol)
   Genes: k141_363_81

15. 3-isopropylmalate dehydrogenase
   3-Carboxy-2-hydroxy-4-methylpentanoate + NAD+ -> (2S)-2-isopropyl-3-oxosuccinate + H+ + NADH  (cytosol)
   Genes: k141_363_76

16. (2S)-2-isopropyl-3-oxosuccinate decarboxylation (spontaneous)
   (2S)-2-isopropyl-3-oxosuccinate + H+ -> 4-Methyl-2-oxopentanoate + CO2  (cytosol)

17. L-Aspartate 2-oxoglutarate aminotransferase
   L-Arogenate + Oxaloacetate <-> L-Aspartate + Prephenate + H+  (cytosol)

18. Argininosuccinate synthase, reversible
   L-Aspartate + ATP + L-Citrulline -> AMP + N(omega)-(L-Arginino)succinate + Diphosphate + H+  (cytosol)
   Genes: k141_32_31

19. LL-diaminopimelate aminotransferase, EC 2.6.1.83
   LL-2,6-Diaminoheptanedioate + 2-Oxoglutarate -> L-Glutamate + H2O + H+ + 2,3,4,5-Tetrahydrodipicolinate  (cytosol)
   Genes: k141_477_40

20. L-Histidinol NAD oxidoreductase
   L-Histidinol + NAD+ -> H+ + L-Histidinal + NADH  (cytosol)
   Genes: k141_65_146

21. L-Histidinal NAD oxidoreductase
   H2O + L-Histidinal + NAD+ -> 2 H+ + L-Histidine + NADH  (cytosol)
   Genes: k141_65_146

22. Phosphoribosyl-ATP pyrophosphatase
   H2O + 1-(5-Phosphoribosyl)-ATP -> Diphosphate + 1-(5-Phosphoribosyl)-AMP + H+  (cytosol)
   Genes: k141_363_34

23. 2 oxobutanoyl coa phosphotransacetylation
   2-Methylbutanoyl-CoA + Phosphate -> 2 methylbutanoyl p + CoA  (cytosol)
   Genes: k141_37_5

24. 2 methylbutanoyl p acyl kinase
   2 methylbutanoyl p + ADP -> 2 methyl butanoic acid + ATP  (cytosol)
   Genes: k141_37_6

25. 2 methylbutanoic acid transport H symport
   2 methyl butanoic acid [cytosol] + H+ [cytosol] <-> 2 methyl butanoic acid [extracellular space] + H+ [extracellular space]

26. Isovaleryl coa phosphotransacetylation
   Isovaleryl-CoA + Phosphate -> CoA + Isovaleryl phosphate  (cytosol)
   Genes: k141_37_5

27. Isovaleryl p acyl kinase
   ADP + Isovaleryl phosphate -> 3 methylbutanoic acid + ATP  (cytosol)
   Genes: k141_37_6

28. Isobutyryl phosphotransacetylase
   Isobutyryl-CoA + Phosphate -> CoA + Isobutyryl phosphate  (cytosol)
   Genes: k141_37_5

29. Isobutyryl p acyl kinase
   ADP + Isobutyryl phosphate -> 2 methylpropanoic acid + ATP  (cytosol)
   Genes: k141_37_6

30. 2 methylpropanoic acid transport H symport
   2 methylpropanoic acid [cytosol] + H+ [cytosol] <-> 2 methylpropanoic acid [extracellular space] + H+ [extracellular space]

31. Phospho-threonine phosphatase
   H2O + L-Threonine O-3-phosphate <-> Phosphate + L-Threonine  (cytosol)
   Genes: k141_65_76

32. PUTA3, EC 1.2.1.88, 1.5.1.12
   L-Glutamate 5-semialdehyde + H2O + NAD+ -> L-Glutamate + 2 H+ + NADH  (cytosol)
   Genes: k141_469_54

33. Shikimate kinase
   ATP + Shikimate -> ADP + Shikimate 5-phosphate + H+  (cytosol)
   Genes: k141_424_38

34. Phosphoserine:homoserine phosphotransferase
   L-Homoserine + O-Phospho-L-serine -> O-Phospho-L-homoserine + L-Serine  (cytosol)

Genes: k141_363_84, k141_37_6, k141_363_87, k141_65_143, k141_145_53, k141_32_31, k141_50_40, k141_543_106, k141_159_37, k141_159_38, k141_65_177, k141_421_125, k141_73_136, k141_477_92, k141_470_18, k141_363_81, k141_363_76, k141_477_40, k141_65_146, k141_363_34, k141_37_5, k141_65_76, k141_469_54, k141_424_38

Subsystem: Amino Acid Metabolism